Genome-scale model of Yarrowia lipolytica W29 (yhong075-sketch/iyali26_gem): Dicarboxylic acid biosynthesis (C10DCA)
Organism: Yarrowia lipolytica
3 reactions and 7 genes.

1. Aldehyde dehydrogenase (hydroxy-decanoate) (R2253)
   H2O + NAD + omega-oxo-decanoate -> H+_p+1 + NADH + Decanedioate  (cytoplasm)
   Genes: YALI1_B02194g and YALI1_E18480g and COBRAProtein947 and YALI1_F31215g

2. decanoate hydroxylase (R2254), EC 1.6.2.4
   H+_p+1 + NADPH + oxygen + decanoate -> H2O + NADP(+)_C21H28N7O17P3 + omega-hydroxy-decanoate  (cytoplasm)
   Genes: COBRAProtein940 and YALI1_D05474g

3. Fatty alcohol oxidase (decanoate) (R2255), EC 1.1.3.13
   oxygen + omega-hydroxy-decanoate -> hydrogen peroxide + omega-oxo-decanoate  (cytoplasm)
   Genes: YALI1_B18572g